Pathway: 2-Oxocarboxylic acid metabolism - Castellaniella sp. MT123
KEGG pathway cast01210
Organism: Castellaniella sp. MT123 (Prokaryotes > Bacteria > Betaproteobacteria > Castellaniella)
Genes are placed on KEGG's reference pathway by orthology. The organism may not use every step.
Only part of this genome's gene assignments is listed here.
Class: Pathway map

2-Oxocarboxylic acids, also called 2-oxo acids and alpha-keto acids, are the most elementary set of metabolites that includes pyruvate (2-oxopropanoate), 2-oxobutanoate, oxaloacetate (2-oxosuccinate) and 2-oxoglutarate. This diagram illustrates the architecture of chain extension and modification reaction modules for 2-oxocarboxylic acids. The chain extension module RM001 is a tricarboxylic pathway where acetyl-CoA derived carbon is used to extend the chain length by one. The chain modification modules RM002 (including RM032) and RM033, together with a reductive amination step (RC00006 or RC00036), generate basic and branched-chain amino acids, respectively. The modification module RM030 is used in the biosynthesis of glucosinolates, a class of plant secondary metabolites, for conversion to oxime followed by addition of thio-glucose moiety. Furthermore, the chain extension from 2-oxoadipate to 2-oxosuberate is followed by coenzyme B biosynthesis in methonogenic archaea.

## Citrate cycle, first carbon oxidation, oxaloacetate => 2-oxoglutarate (module M00010, complete in this genome)
Step 1: Oxaloacetate + Acetyl-CoA => Citrate. Citrate + CoA <=> Acetyl-CoA + H2O + Oxaloacetate (R00351, EC 2.3.3.5). Catalysed by 2-methylcitrate synthase: prpC (ABCV34_01665).
Step 2: Citrate => Isocitrate. Citrate <=> cis-Aconitate + H2O (R01325, EC 4.2.1.3). Catalysed by aconitate hydratase 2 / 2-methylisocitrate dehydratase: acnB (ABCV34_01645). Then: Isocitrate <=> cis-Aconitate + H2O (R01900, EC 4.2.1.3). Catalysed by aconitate hydratase 2 / 2-methylisocitrate dehydratase: acnB. Alternatively: Citrate <=> Isocitrate (R01324, EC 4.2.1.3). Catalysed by aconitate hydratase 2 / 2-methylisocitrate dehydratase: acnB.
Step 3: Isocitrate => 2-Oxoglutarate. Isocitrate + NADP+ <=> Oxalosuccinate + NADPH + H+ (R01899, EC 1.1.1.42). Catalysed by isocitrate dehydrogenase: icd (ABCV34_07265). Then: Oxalosuccinate <=> 2-Oxoglutarate + CO2 (R00268, EC 1.1.1.42). Catalysed by isocitrate dehydrogenase: icd. Alternatively: Isocitrate + NADP+ <=> 2-Oxoglutarate + CO2 + NADPH + H+ (R00267, EC 1.1.1.42). Catalysed by isocitrate dehydrogenase: icd.

## Ornithine biosynthesis, glutamate => ornithine (module M00028, partly present)
Step 1: L-Glutamate => N-Acetyl-L-glutamate. Acetyl-CoA + L-Glutamate <=> CoA + N-Acetyl-L-glutamate (R00259, EC 2.3.1.1). Catalysed by amino-acid N-acetyltransferase: argA (ABCV34_02415).
Step 2: N-Acetyl-L-glutamate => N-Acetyl-L-glutamate 5-phosphate. ATP + N-Acetyl-L-glutamate <=> ADP + N-Acetyl-L-glutamate 5-phosphate (R02649, EC 2.7.2.8). Catalysed by acetylglutamate kinase: argB (ABCV34_14295).
Step 3: N-Acetyl-L-glutamate 5-phosphate => N-Acetyl-L-glutamate 5-semialdehyde. N-Acetyl-L-glutamate 5-semialdehyde + Orthophosphate + NADP+ <=> N-Acetyl-L-glutamate 5-phosphate + NADPH + H+ (R03443, EC 1.2.1.38). Catalysed by N-acetyl-gamma-glutamyl-phosphate reductase: argC (ABCV34_10590).
Step 4: N-Acetyl-L-glutamate 5-semialdehyde => N-Acetylornithine. Reaction R02283.
Step 5: N-Acetylornithine => L-Ornithine. Reaction R00669 or R02282.

## Further reactions
Pyruvate => (S)-2-Acetolactate. (S)-2-Acetolactate + CO2 <=> 2 Pyruvate (R00226, EC 2.2.1.6). Catalysed by acetolactate synthase I/III small subunit: ilvN (ABCV34_01215).
2-Oxobutanoate => (S)-2-Aceto-2-hydroxybutanoate. Pyruvate + 2-Oxobutanoate <=> (S)-2-Aceto-2-hydroxybutanoate + CO2 (R08648, EC 2.2.1.6). Catalysed by acetolactate synthase I/III small subunit: ilvN.
(R)-2-Methylmalate => 2-Methylmaleate. (R)-2-Methylmalate <=> 2-Methylmaleate + H2O (R03896, EC 4.2.1.35). Catalysed by 3-isopropylmalate/(R)-2-methylmalate dehydratase small subunit: leuD (ABCV34_04285).
2-Methylmaleate => D-erythro-3-Methylmalate. 2-Methylmaleate + H2O <=> D-erythro-3-Methylmalate (R03898, EC 4.2.1.35). Catalysed by 3-isopropylmalate/(R)-2-methylmalate dehydratase small subunit: leuD.
D-erythro-3-Methylmalate => 2-Oxobutanoate. 2-Oxobutanoate + CO2 + NADH + H+ <=> D-erythro-3-Methylmalate + NAD+ (R00994, EC 1.1.1.85). Catalysed by 3-isopropylmalate dehydrogenase: leuB (ABCV34_04280).
alpha-Isopropylmalate => 2-Isopropylmaleate. alpha-Isopropylmalate <=> 2-Isopropylmaleate + H2O (R03968, EC 4.2.1.33). Catalysed by 3-isopropylmalate/(R)-2-methylmalate dehydratase small subunit: leuD.
2-Isopropylmaleate => (2R,3S)-3-Isopropylmalate. (2R,3S)-3-Isopropylmalate <=> 2-Isopropylmaleate + H2O (R04001, EC 4.2.1.33). Catalysed by 3-isopropylmalate/(R)-2-methylmalate dehydratase small subunit: leuD.
(2R,3S)-3-Isopropylmalate => (2S)-2-Isopropyl-3-oxosuccinate. (2R,3S)-3-Isopropylmalate + NAD+ <=> (2S)-2-Isopropyl-3-oxosuccinate + NADH + H+ (R04426, EC 1.1.1.85). Catalysed by 3-isopropylmalate dehydrogenase: leuB.
4-Phospho-L-aspartate => L-Aspartate 4-semialdehyde. L-Aspartate 4-semialdehyde + Orthophosphate + NADP+ <=> 4-Phospho-L-aspartate + NADPH + H+ (R02291, EC 1.2.1.11). Catalysed by aspartate-semialdehyde dehydrogenase: asd (ABCV34_04275).
2-Oxoglutarate => Succinyl-CoA. 2-Oxoglutarate + CoA + NAD+ <=> Succinyl-CoA + CO2 + NADH + H+ (R08549, EC 1.2.1.105). Catalysed by dihydrolipoyl dehydrogenase: lpdA (ABCV34_01730); 2-oxoglutarate dehydrogenase E2 component (dihydrolipoamide succinyltransferase): odhB (ABCV34_01725).
2-Oxoadipate => Glutaryl-CoA. 2-Oxoadipate + CoA + NAD+ <=> Glutaryl-CoA + CO2 + NADH + H+ (R01933, EC 1.2.1.-). Catalysed by dihydrolipoyl dehydrogenase: lpdA; 2-oxoglutarate dehydrogenase E2 component (dihydrolipoamide succinyltransferase): odhB.
Pyruvate => Acetyl-CoA. Pyruvate + CoA + NAD+ <=> Acetyl-CoA + CO2 + NADH + H+ (R00209, EC 1.2.1.104). Catalysed by pyruvate dehydrogenase E1 component: aceE (ABCV34_04160); dihydrolipoyl dehydrogenase: lpdA; pyruvate dehydrogenase E2 component (dihydrolipoyllysine-residue acetyltransferase): aceF (ABCV34_04155).
3-Methyl-2-oxobutanoic acid => 2-Methylpropanoyl-CoA. 3-Methyl-2-oxobutanoic acid + CoA + NAD+ <=> 2-Methylpropanoyl-CoA + CO2 + NADH + H+ (R01210, EC 1.2.1.25). Catalysed by 2-oxoisovalerate dehydrogenase E1 component subunit alpha: ABCV34_04975; dihydrolipoyl dehydrogenase: lpdA.
(S)-3-Methyl-2-oxopentanoic acid => (S)-2-Methylbutanoyl-CoA. (S)-3-Methyl-2-oxopentanoic acid + CoA + NAD+ <=> (S)-2-Methylbutanoyl-CoA + CO2 + NADH + H+ (R03171, EC 1.2.1.25). Catalysed by 2-oxoisovalerate dehydrogenase E1 component subunit alpha: ABCV34_04975; dihydrolipoyl dehydrogenase: lpdA.
alpha-Isopropylmalate => (2R,3S)-3-Isopropylmalate. (2R,3S)-3-Isopropylmalate <=> alpha-Isopropylmalate (R10170, EC 4.2.1.33). Catalysed by 3-isopropylmalate/(R)-2-methylmalate dehydratase small subunit: leuD.
(2R,3S)-3-Isopropylmalate => 4-Methyl-2-oxopentanoate. (2R,3S)-3-Isopropylmalate + NAD+ <=> 4-Methyl-2-oxopentanoate + CO2 + NADH + H+ (R10052, EC 1.1.1.85). Catalysed by 3-isopropylmalate dehydrogenase: leuB.
4-Methyl-2-oxopentanoate => 3-Methylbutanoyl-CoA. 4-Methyl-2-oxopentanoate + CoA + NAD+ <=> 3-Methylbutanoyl-CoA + CO2 + NADH + H+ (R01651, EC 1.2.1.25). Catalysed by 2-oxoisovalerate dehydrogenase E1 component subunit alpha: ABCV34_04975; dihydrolipoyl dehydrogenase: lpdA.

## Modules complete in this genome
Citrate cycle, first carbon oxidation, oxaloacetate => 2-oxoglutarate (M00010)
Citrate cycle, second carbon oxidation, 2-oxoglutarate => oxaloacetate (M00011)
Pyruvate oxidation, pyruvate => acetyl-CoA (M00307)
